# Ubiquinone and other terpenoid-quinone biosynthesis - Yersinia pestis D106004
KEGG pathway ypd00130
Organism: Yersinia pestis D106004 (Prokaryotes > Bacteria > Enterobacteria > Yersinia)
Derived from the reference map by orthology, which does not show that the pathway is active here.
Class: Metabolism > Metabolism of cofactors and vitamins

Menaquinone biosynthesis, chorismate (+ polyprenyl-PP) => menaquinol (module M00116, complete in this genome):
1) Chorismate <=> Isochorismate (R01717, EC 5.4.4.2). Catalysed by menaquinone-specific isochorismate synthase: menF (YPD4_2481).
2) Isochorismate => 2-Succinyl-5-enolpyruvyl-6-hydroxy-3-cyclohexene-1-carboxylate. Isochorismate + 2-Oxoglutarate <=> 2-Succinyl-5-enolpyruvyl-6-hydroxy-3-cyclohexene-1-carboxylate + CO2 (R08165, EC 2.2.1.9). Catalysed by 2-succinyl-5-enolpyruvyl-6-hydroxy-3-cyclohexene-1-carboxylate synthase: YPD4_2482.
3) 2-Succinyl-5-enolpyruvyl-6-hydroxy-3-cyclohexene-1-carboxylate => (1R,6R)-6-Hydroxy-2-succinylcyclohexa-2,4-diene-1-carboxylate. 2-Succinyl-5-enolpyruvyl-6-hydroxy-3-cyclohexene-1-carboxylate <=> (1R,6R)-6-Hydroxy-2-succinylcyclohexa-2,4-diene-1-carboxylate + Pyruvate (R08166, EC 4.2.99.20). Catalysed by 2-succinyl-6-hydroxy-2,4-cyclohexadiene-1-carboxylate synthase: YPD4_2483.
4) (1R,6R)-6-Hydroxy-2-succinylcyclohexa-2,4-diene-1-carboxylate => 2-Succinylbenzoate. 2-Succinylbenzoate + H2O <=> (1R,6R)-6-Hydroxy-2-succinylcyclohexa-2,4-diene-1-carboxylate (R04031, EC 4.2.1.113). Catalysed by o-succinylbenzoate synthase: menC (YPD4_2485).
5) 2-Succinylbenzoate => 2-Succinylbenzoyl-CoA. ATP + 2-Succinylbenzoate + CoA <=> AMP + Diphosphate + 2-Succinylbenzoyl-CoA (R04030, EC 6.2.1.26). Catalysed by o-succinylbenzoate---CoA ligase: menE (YPD4_2486).
6) 2-Succinylbenzoyl-CoA <=> 1,4-Dihydroxy-2-naphthoyl-CoA. 2-Succinylbenzoyl-CoA <=> 1,4-Dihydroxy-2-naphthoyl-CoA + H2O (R07263, EC 4.1.3.36). Catalysed by naphthoate synthase: YPD4_2484.
7) 1,4-Dihydroxy-2-naphthoyl-CoA => 1,4-Dihydroxy-2-naphthoate. 1,4-Dihydroxy-2-naphthoyl-CoA + H2O <=> 1,4-Dihydroxy-2-naphthoate + CoA (R07262, EC 3.1.2.28). Catalysed by 1,4-dihydroxy-2-naphthoyl-CoA hydrolase: YPD4_1446.
8) 1,4-Dihydroxy-2-naphthoate + all-trans-Polyprenyl diphosphate => Demethylmenaquinol. all-trans-Polyprenyl diphosphate + 1,4-Dihydroxy-2-naphthoate <=> Demethylmenaquinol + Diphosphate + CO2 (R10757, EC 2.5.1.74). Catalysed by 1,4-dihydroxy-2-naphthoate polyprenyltransferase: menA (YPD4_0091).
9) Demethylmenaquinol => Menaquinol. Demethylmenaquinol + S-Adenosyl-L-methionine <=> Menaquinol + S-Adenosyl-L-homocysteine (R09736, EC 2.1.1.163). Catalysed by demethylmenaquinone methyltransferase / 2-methoxy-6-polyprenyl-1,4-benzoquinol methylase: ubiE (YPD4_3329).

Ubiquinone biosynthesis, prokaryotes, chorismate (+ polyprenyl-PP) => ubiquinol (module M00117, complete in this genome):
1) Chorismate <=> 4-Hydroxybenzoate. 4-Hydroxybenzoate + Pyruvate <=> Chorismate (R01302, EC 4.1.3.40). Catalysed by chorismate lyase: ubiC (YPD4_0272).
2) 4-Hydroxybenzoate + all-trans-Polyprenyl diphosphate => 4-Hydroxy-3-polyprenylbenzoate. all-trans-Polyprenyl diphosphate + 4-Hydroxybenzoate <=> 4-Hydroxy-3-polyprenylbenzoate + Diphosphate (R05000, EC 2.5.1.39). Catalysed by 4-hydroxybenzoate polyprenyltransferase: ubiA (YPD4_0273).
3) 4-Hydroxy-3-polyprenylbenzoate => 2-Polyprenylphenol. 2-Polyprenylphenol + CO2 <=> 4-Hydroxy-3-polyprenylbenzoate (R04985, EC 4.1.1.98). Catalysed by 4-hydroxy-3-polyprenylbenzoate decarboxylase: YPD4_3318; flavin prenyltransferase: ubiX (YPD4_2517).
4) 2-Polyprenylphenol => 2-Polyprenyl-6-hydroxyphenol. 2-Polyprenylphenol + NADPH + H+ + Oxygen <=> 2-Polyprenyl-6-hydroxyphenol + NADP+ + H2O (R08768, EC 1.14.13.240). Catalysed by 2-polyprenylphenol 6-hydroxylase: visC (YPD4_0773).
5) 2-Polyprenyl-6-hydroxyphenol => 2-Polyprenyl-6-methoxyphenol. 2-Polyprenyl-6-hydroxyphenol + S-Adenosyl-L-methionine <=> 2-Polyprenyl-6-methoxyphenol + S-Adenosyl-L-homocysteine (R08769, EC 2.1.1.222). Catalysed by 2-polyprenyl-6-hydroxyphenyl methylase / 3-demethylubiquinone-9 3-methyltransferase: ubiG (YPD4_1080).
6) 2-Polyprenyl-6-methoxyphenol => 2-Methoxy-6-all-trans-polyprenyl-1,4-benzoquinol. 2-Polyprenyl-6-methoxyphenol + Oxygen <=> 2-Methoxy-6-all-trans-polyprenyl-1,4-benzoquinol + H2O (R12658, EC 1.14.13.-). Catalysed by 2-octaprenyl-6-methoxyphenol hydroxylase: ubiH (YPD4_0772).
7) 2-Methoxy-6-all-trans-polyprenyl-1,4-benzoquinol => 5-Methoxy-2-methyl-3-(all-trans-polyprenyl)benzene-1,4-diol. S-Adenosyl-L-methionine + 2-Methoxy-6-all-trans-polyprenyl-1,4-benzoquinol <=> S-Adenosyl-L-homocysteine + 5-Methoxy-2-methyl-3-(all-trans-polyprenyl)benzene-1,4-diol (R09737, EC 2.1.1.201). Catalysed by demethylmenaquinone methyltransferase / 2-methoxy-6-polyprenyl-1,4-benzoquinol methylase: ubiE.
8) 5-Methoxy-2-methyl-3-(all-trans-polyprenyl)benzene-1,4-diol => 3-Demethylubiquinol. 5-Methoxy-2-methyl-3-(all-trans-polyprenyl)benzene-1,4-diol + Reduced acceptor + Oxygen <=> 3-Demethylubiquinol + Acceptor + H2O (R12067, EC 1.14.99.60). Catalysed by 3-demethoxyubiquinol 3-hydroxylase: ubiF (YPD4_2399).
9) 3-Demethylubiquinol => Ubiquinol. S-Adenosyl-L-methionine + 3-Demethylubiquinol <=> S-Adenosyl-L-homocysteine + Ubiquinol (R12657, EC 2.1.1.64). Catalysed by 2-polyprenyl-6-hydroxyphenyl methylase / 3-demethylubiquinone-9 3-methyltransferase: ubiG.

Further reactions:
Phylloquinone => Phylloquinol. Phylloquinone + NADH + H+ <=> Phylloquinol + NAD+ (R03816, EC 1.6.5.2). Catalysed by NAD(P)H dehydrogenase (quinone): YPD4_1646; NAD(P)H dehydrogenase (quinone): YPD4_2089.
Links 2-Polyprenyl-3-methyl-6-methoxy-1,4-benzoquinone and 2-Polyprenyl-3-methyl-5-hydroxy-6-methoxy-1,4-benzoquinone. 2-Polyprenyl-3-methyl-6-methoxy-1,4-benzoquinone + Reduced acceptor + Oxygen <=> 2-Polyprenyl-3-methyl-5-hydroxy-6-methoxy-1,4-benzoquinone + Acceptor + H2O (R08775, EC 1.14.13.-). Catalysed by 3-demethoxyubiquinol 3-hydroxylase: ubiF.
Menaquinone => Menaquinol. Menaquinone + H+ + NADH <=> Menaquinol + NAD+ (R02964, EC 1.6.5.2). Catalysed by NAD(P)H dehydrogenase (quinone): YPD4_1646; NAD(P)H dehydrogenase (quinone): YPD4_2089.
2-Polyprenyl-6-methoxyphenol + Oxygen <=> 2-Polyprenyl-6-methoxy-1,4-benzoquinone + H2O (R08773, EC 1.14.13.-). Catalysed by 2-octaprenyl-6-methoxyphenol hydroxylase: ubiH.
2-Polyprenyl-6-methoxy-1,4-benzoquinone + S-Adenosyl-L-methionine <=> 2-Polyprenyl-3-methyl-6-methoxy-1,4-benzoquinone + S-Adenosyl-L-homocysteine (R08774). Catalysed by demethylmenaquinone methyltransferase / 2-methoxy-6-polyprenyl-1,4-benzoquinol methylase: ubiE.

Modules complete in this genome:
Menaquinone biosynthesis, chorismate (+ polyprenyl-PP) => menaquinol (M00116)
Ubiquinone biosynthesis, prokaryotes, chorismate (+ polyprenyl-PP) => ubiquinol (M00117)
Ubiquinone biosynthesis, O2-independent, prokaryotes, chorismate (+ polyprenyl-PP) => ubiquinol (M00989)
